AGORA2 Helicobacter pylori CPY6081: Propanoate metabolism
Organism: Helicobacter pylori CPY6081
8 reactions and 12 genes.
Reactions are grouped by the subsystem they have in other AGORA2 strains.

1. ATP:branched-chain-fatty-acid 1-phosphotransferase (BFAPT)
   ATP + H+ + Isobutyrate, 2-Methylpropanoate ⇌ 2-Methylpropanoyl phosphate + ADP  (cytoplasm)
   Genes: WP_000909691.1

2. (S)-Methylmalonyl-CoA hydrolase (MMCOAH)
   H2O + (S)-methylmalonyl-CoA(5-) ⇌ Methylmalonate + CoA + H+  (cytoplasm)
   Genes: AYS39_RS02320
   MetaNetX MNXR84987

3. 3-Oxopropanoate:NADP+ oxidoreductase (decarboxylating, CoA-acetylating) (MMSAD5)
   CoA + 3-oxopropanoate + NADP+ ⇌ H+ + Malonyl-CoA + NADPH  (cytoplasm)
   Genes: AYS39_RS00310 or WP_000860964.1
   MetaNetX MNXR8994

4. Malonyl CoA pyruvate carboxytransferase (MALCOAPYRCT)
   Malonyl-CoA + Pyruvate ⇌ Acetyl-CoA + Oxaloacetate  (cytoplasm)
   Genes: WP_001124590.1 or AYS39_RS04470
   MetaNetX MNXR14578

5. S 2 Methyl 3 oxopropanoyl CoA pyruvate carboxyltransferase (PYRCT)
   (S)-methylmalonyl-CoA(5-) + Pyruvate ⇌ Oxaloacetate + Propanoyl-CoA  (cytoplasm)
   Genes: AYS39_RS04470 or WP_001124590.1
   MetaNetX MNXR84576

6. Phosphate acetyltransferase (PTA2), EC 2.3.1.8
   phosphate + Propanoyl-CoA → CoA + Propanoyl phosphate  (cytoplasm)
   Genes: WP_001870018.1 or AYS39_RS02385
   MetaNetX MNXR4501

7. Propionate kinase (PPAKr), EC 2.7.2.1
   ADP + Propanoyl phosphate ⇌ ATP + Propionate  (cytoplasm)
   Genes: WP_000404843.1 or AYS39_RS02380
   MetaNetX MNXR4375

8. Acetate Coenzyme A Ligase (ADP-Forming) (ACCOAL), EC 6.2.1.13
   ATP + CoA + Propionate → ADP + phosphate + Propanoyl-CoA  (cytoplasm)
   Genes: (AYS39_RS04270 or WP_001175407.1) and unknown gene
   MetaNetX MNXR95221